Biosynthesis of cofactors - Amycolatopsis methanolica (part 2 of 2)
KEGG pathway amq01240
Organism: Amycolatopsis methanolica (Prokaryotes > Bacteria > Actinomycetota > Amycolatopsis)
Projected from a reference pathway through KEGG orthologs, so not all of it need apply to this organism.

Menaquinone biosynthesis, chorismate (+ polyprenyl-PP) => menaquinol (module M00116, partly present)
2. Isochorismate => 2-Succinyl-5-enolpyruvyl-6-hydroxy-3-cyclohexene-1-carboxylate. Isochorismate + 2-Oxoglutarate <=> 2-Succinyl-5-enolpyruvyl-6-hydroxy-3-cyclohexene-1-carboxylate + CO2 (R08165, EC 2.2.1.9). Catalysed by 2-succinyl-5-enolpyruvyl-6-hydroxy-3-cyclohexene-1-carboxylate synthase: menD (AMETH_0472).
3. 2-Succinyl-5-enolpyruvyl-6-hydroxy-3-cyclohexene-1-carboxylate => (1R,6R)-6-Hydroxy-2-succinylcyclohexa-2,4-diene-1-carboxylate. Reaction R08166. No gene is listed for this step.
4. (1R,6R)-6-Hydroxy-2-succinylcyclohexa-2,4-diene-1-carboxylate => 2-Succinylbenzoate. 2-Succinylbenzoate + H2O <=> (1R,6R)-6-Hydroxy-2-succinylcyclohexa-2,4-diene-1-carboxylate (R04031, EC 4.2.1.113). Catalysed by o-succinylbenzoate synthase: menC (AMETH_3897), menC (AMETH_4590), menC (AMETH_6419).
5. 2-Succinylbenzoate => 2-Succinylbenzoyl-CoA. ATP + 2-Succinylbenzoate + CoA <=> AMP + Diphosphate + 2-Succinylbenzoyl-CoA (R04030, EC 6.2.1.26). Catalysed by o-succinylbenzoate---CoA ligase: menE (AMETH_0470).
6. 2-Succinylbenzoyl-CoA => 1,4-Dihydroxy-2-naphthoyl-CoA. 2-Succinylbenzoyl-CoA <=> 1,4-Dihydroxy-2-naphthoyl-CoA + H2O (R07263, EC 4.1.3.36). Catalysed by naphthoate synthase: menB (AMETH_0471).
7. 1,4-Dihydroxy-2-naphthoyl-CoA => 1,4-Dihydroxy-2-naphthoate. Reaction R07262. No gene is listed for this step.
8. 1,4-Dihydroxy-2-naphthoate + all-trans-Polyprenyl diphosphate => Demethylmenaquinol. all-trans-Polyprenyl diphosphate + 1,4-Dihydroxy-2-naphthoate <=> Demethylmenaquinol + Diphosphate + CO2 (R10757, EC 2.5.1.74). Catalysed by 1,4-dihydroxy-2-naphthoate polyprenyltransferase: menA (AMETH_0468).
9. Demethylmenaquinol => Menaquinol. Demethylmenaquinol + S-Adenosyl-L-methionine <=> Menaquinol + S-Adenosyl-L-homocysteine (R09736, EC 2.1.1.163). Catalysed by demethylmenaquinone methyltransferase / 2-methoxy-6-polyprenyl-1,4-benzoquinol methylase: ubiE (AMETH_0480).

Thiamine biosynthesis, prokaryotes, AIR (+ DXP/glycine) => TMP/TPP (module M00895, partly present)
1. Sulfur-carrier protein => Adenylyl-[sulfur-carrier protein]. Reaction R07459. No gene is listed for this step.
2. Adenylyl-[sulfur-carrier protein] => Thiocarboxy-[sulfur-carrier protein]. Reaction R07461. No gene is listed for this step.
3. New starting compound: Glycine => Iminoglycine. Glycine + Oxygen <=> Iminoglycine + Hydrogen peroxide (R07463, EC 1.4.3.19). Catalysed by glycine oxidase: thiO (AMETH_6451).
4. 1-Deoxy-D-xylulose 5-phosphate + Iminoglycine + Thiocarboxy-[sulfur-carrier protein] => 2-[(2R,5Z)-2-Carboxy-4-methylthiazol-5(2H)-ylidene]ethyl phosphate. 1-Deoxy-D-xylulose 5-phosphate + Iminoglycine + Thiocarboxy-[sulfur-carrier protein] <=> 2-[(2R,5Z)-2-Carboxy-4-methylthiazol-5(2H)-ylidene]ethyl phosphate + Sulfur-carrier protein + 2 H2O (R10247, EC 2.8.1.10). Catalysed by thiazole synthase: thiG (AMETH_6449).
5. 2-[(2R,5Z)-2-Carboxy-4-methylthiazol-5(2H)-ylidene]ethyl phosphate => 2-(2-Carboxy-4-methylthiazol-5-yl)ethyl phosphate. Reaction R09977. No gene is listed for this step.
6. New starting compound: Aminoimidazole ribotide => 4-Amino-2-methyl-5-(phosphooxymethyl)pyrimidine. Aminoimidazole ribotide + S-Adenosyl-L-methionine <=> 4-Amino-2-methyl-5-(phosphooxymethyl)pyrimidine + 5'-Deoxyadenosine + L-Methionine + Formate + CO (R03472, EC 4.1.99.17). Catalysed by phosphomethylpyrimidine synthase: thiC (AMETH_6445).
7. 4-Amino-2-methyl-5-(phosphooxymethyl)pyrimidine => 4-Amino-5-hydroxymethyl-2-methylpyrimidine diphosphate. ATP + 4-Amino-2-methyl-5-(phosphooxymethyl)pyrimidine <=> ADP + 4-Amino-5-hydroxymethyl-2-methylpyrimidine diphosphate (R04509, EC 2.7.4.7). Catalysed by hydroxymethylpyrimidine/phosphomethylpyrimidine kinase: thiD (AMETH_6446), thiD (AMETH_6447).
8. 4-Amino-5-hydroxymethyl-2-methylpyrimidine diphosphate + 2-(2-Carboxy-4-methylthiazol-5-yl)ethyl phosphate => Thiamin monophosphate. 4-Amino-5-hydroxymethyl-2-methylpyrimidine diphosphate + 2-(2-Carboxy-4-methylthiazol-5-yl)ethyl phosphate <=> Thiamin monophosphate + Diphosphate + CO2 (R10712, EC 2.5.1.3). Catalysed by thiamine-phosphate pyrophosphorylase: thiE (AMETH_6452).
9. Thiamin monophosphate => Thiamin diphosphate. ATP + Thiamin monophosphate <=> ADP + Thiamin diphosphate (R00617, EC 2.7.4.16). Catalysed by thiamine-monophosphate kinase: thiL (AMETH_1544).

NAD biosynthesis, tryptophan => quinolinate => NAD (module M00912, partly present)
1. L-Tryptophan => L-Formylkynurenine. L-Tryptophan + Oxygen <=> L-Formylkynurenine (R00678, EC 1.13.11.11). Catalysed by tryptophan 2,3-dioxygenase: AMETH_5420.
2. L-Formylkynurenine => L-Kynurenine. Reaction R01959. No gene is listed for this step.
3. L-Kynurenine => 3-Hydroxy-L-kynurenine. Reaction R01960. No gene is listed for this step.
4. 3-Hydroxy-L-kynurenine => 3-Hydroxyanthranilate. 3-Hydroxy-L-kynurenine + H2O <=> 3-Hydroxyanthranilate + L-Alanine (R02668, EC 3.7.1.3). Catalysed by kynureninase: AMETH_5649.
5. 3-Hydroxyanthranilate => 2-Amino-3-carboxymuconate semialdehyde. Reaction R02665. No gene is listed for this step.
6. 2-Amino-3-carboxymuconate semialdehyde => Quinolinate. Quinolinate + H2O <=> 2-Amino-3-carboxymuconate semialdehyde (R04293). Non-enzymatic.
7. Quinolinate => Nicotinate D-ribonucleotide. Reaction R03348 (nadC), as in step 3 of module M00115.
8. Nicotinate D-ribonucleotide => Deamino-NAD+. Reaction R03005 (nadD), as in step 4 of module M00115.
9. Deamino-NAD+ => NAD+. Reaction R00257 (AMETH_3384), as in step 5 of module M00115.

C1-unit interconversion, prokaryotes (module M00140, partly present)
1. Tetrahydrofolate => 5,10-Methylenetetrahydrofolate. 5,10-Methylenetetrahydrofolate + Glycine + H2O <=> Tetrahydrofolate + L-Serine (R00945, EC 2.1.2.1). Catalysed by glycine hydroxymethyltransferase: glyA (AMETH_4481), glyA (AMETH_6584).
2. 5,10-Methylenetetrahydrofolate <=> 5,10-Methenyltetrahydrofolate. 5,10-Methylenetetrahydrofolate + NADP+ <=> 5,10-Methenyltetrahydrofolate + NADPH (R01220, EC 1.5.1.5). Catalysed by methylenetetrahydrofolate dehydrogenase (NADP+) / methenyltetrahydrofolate cyclohydrolase: folD (AMETH_0783), AMETH_3230, folD (AMETH_4488).
3. 5,10-Methenyltetrahydrofolate <=> 10-Formyltetrahydrofolate. 5,10-Methenyltetrahydrofolate + H2O <=> 10-Formyltetrahydrofolate + H+ (R01655, EC 3.5.4.9). Catalysed by methylenetetrahydrofolate dehydrogenase (NADP+) / methenyltetrahydrofolate cyclohydrolase: folD, AMETH_3230; methenyltetrahydrofolate cyclohydrolase: AMETH_4487.
4. 10-Formyltetrahydrofolate => Tetrahydrofolate. Reaction R00943. No gene is listed for this step.

Further reactions
Cobalt-sirohydrochlorin => Cobalt-factor III. Cobalt-sirohydrochlorin + S-Adenosyl-L-methionine <=> Cobalt-factor III + S-Adenosyl-L-homocysteine (R05808, EC 2.1.1.151). Catalysed by precorrin-2 C20-methyltransferase / precorrin-3B C17-methyltransferase: cobI.
Cobalt-precorrin 4 => Cobalt-precorrin 5A. Cobalt-precorrin 4 + S-Adenosyl-L-methionine <=> Cobalt-precorrin 5A + S-Adenosyl-L-homocysteine (R05810, EC 2.1.1.271). Catalysed by precorrin-4/cobalt-precorrin-4 C11-methyltransferase: cobM.
Cobalt-precorrin 5B => Cobalt-precorrin 6. Cobalt-precorrin 5B + S-Adenosyl-L-methionine <=> Cobalt-precorrin 6 + S-Adenosyl-L-homocysteine (R07773, EC 2.1.1.195). Catalysed by cobalt-precorrin-5B (C1)-methyltransferase: cbiD (AMETH_5460).
Cobalt-precorrin 6 => Cobalt-dihydro-precorrin 6. Cobalt-precorrin 6 + NADH + H+ <=> Cobalt-dihydro-precorrin 6 + NAD+ (R05812, EC 1.3.1.106). Catalysed by precorrin-6A/cobalt-precorrin-6A reductase: cobK.
Cobalt-dihydro-precorrin 6 => Cobalt-precorrin 7. Cobalt-dihydro-precorrin 6 + S-Adenosyl-L-methionine <=> Cobalt-precorrin 7 + S-Adenosyl-L-homocysteine + CO2 (R07774, EC 2.1.1.196). Catalysed by precorrin-6B C5,15-methyltransferase / cobalt-precorrin-6B C5,C15-methyltransferase: cobL.
Cobalt-precorrin 7 => Cobalt-precorrin 8. Cobalt-precorrin 7 + S-Adenosyl-L-methionine <=> Cobalt-precorrin 8 + S-Adenosyl-L-homocysteine (R07775, EC 2.1.1.289). Catalysed by precorrin-6B C5,15-methyltransferase / cobalt-precorrin-6B C5,C15-methyltransferase: cobL.
Cobalt-precorrin 8 <=> Cobyrinate (R05814, EC 5.4.99.60). Catalysed by precorrin-8X/cobalt-precorrin-8 methylmutase: cobH.
Cobyrinate => Cob(II)yrinate a,c diamide. Cobyrinate + 2 L-Glutamine + 2 ATP + 2 H2O <=> Cob(II)yrinate a,c diamide + 2 L-Glutamate + 2 ADP + 2 Orthophosphate (R05815, EC 6.3.5.11). Catalysed by cobyrinic acid a,c-diamide synthase: cobB.
Malonyl-[acp] methyl ester => 3-Ketoglutaryl-[acp] methyl ester. Malonyl-[acp] methyl ester + Malonyl-[acyl-carrier protein] <=> 3-Ketoglutaryl-[acp] methyl ester + CO2 + Acyl-carrier protein (R10115, EC 2.3.1.179). Catalysed by 3-oxoacyl-[acyl-carrier-protein] synthase II: fabF (AMETH_5187).
3-Ketoglutaryl-[acp] methyl ester => 3-Hydroxyglutaryl-[acp] methyl ester. 3-Ketoglutaryl-[acp] methyl ester + NADPH + H+ <=> 3-Hydroxyglutaryl-[acp] methyl ester + NADP+ (R10116, EC 1.1.1.100). Catalysed by 3-oxoacyl-[acyl-carrier protein] reductase: fabG (AMETH_0729), fabG (AMETH_1823), AMETH_1855, fabG (AMETH_4020), fabG3 (AMETH_4291), fabG (AMETH_4461), fabG (AMETH_6958).
Glutaryl-[acp] methyl ester => 3-Ketopimeloyl-[acp] methyl ester. Glutaryl-[acp] methyl ester + Malonyl-[acyl-carrier protein] <=> 3-Ketopimeloyl-[acp] methyl ester + CO2 + Acyl-carrier protein (R10119, EC 2.3.1.179). Catalysed by 3-oxoacyl-[acyl-carrier-protein] synthase II: fabF.
3-Ketopimeloyl-[acp] methyl ester => 3-Hydroxypimeloyl-[acp] methyl ester. 3-Ketopimeloyl-[acp] methyl ester + NADPH + H+ <=> 3-Hydroxypimeloyl-[acp] methyl ester + NADP+ (R10120, EC 1.1.1.100). Catalysed by 3-oxoacyl-[acyl-carrier protein] reductase: fabG, AMETH_1855, fabG3.
4-Hydroxy-3-polyprenylbenzoate => 2-Polyprenylphenol. 2-Polyprenylphenol + CO2 <=> 4-Hydroxy-3-polyprenylbenzoate (R04985, EC 4.1.1.98). Catalysed by flavin prenyltransferase: padI (AMETH_5499).
2-Methoxy-6-all-trans-polyprenyl-1,4-benzoquinol => 5-Methoxy-2-methyl-3-(all-trans-polyprenyl)benzene-1,4-diol. S-Adenosyl-L-methionine + 2-Methoxy-6-all-trans-polyprenyl-1,4-benzoquinol <=> S-Adenosyl-L-homocysteine + 5-Methoxy-2-methyl-3-(all-trans-polyprenyl)benzene-1,4-diol (R09737, EC 2.1.1.201). Catalysed by demethylmenaquinone methyltransferase / 2-methoxy-6-polyprenyl-1,4-benzoquinol methylase: ubiE.
D-Fructose 6-phosphate => D-Mannose 6-phosphate. D-Mannose 6-phosphate <=> D-Fructose 6-phosphate (R00772, EC 5.3.1.8). Catalysed by mannose-6-phosphate isomerase: manA (AMETH_5540), manA (AMETH_5806).
D-Mannose 1-phosphate => GDP-mannose. GTP + D-Mannose 1-phosphate <=> Diphosphate + GDP-mannose (R00885, EC 2.7.7.13). Catalysed by mannose-1-phosphate guanylyltransferase: manB (AMETH_0530), manB (AMETH_0927).
7,8-Dihydroneopterin => 6-(Hydroxymethyl)-7,8-dihydropterin. 7,8-Dihydroneopterin <=> Glycolaldehyde + 6-(Hydroxymethyl)-7,8-dihydropterin (R03504, EC 4.1.2.25). Catalysed by 7,8-dihydroneopterin aldolase/epimerase/oxygenase: folB (AMETH_6570).
6-(Hydroxymethyl)-7,8-dihydropterin => Dihydropteroate. 6-(Hydroxymethyl)-7,8-dihydropterin + 4-Aminobenzoate <=> Dihydropteroate + H2O (R03066, EC 2.5.1.15). Catalysed by dihydropteroate synthase: folP (AMETH_2972), folP (AMETH_4489), folP (AMETH_6571).
6-Hydroxymethyl-7,8-dihydropterin diphosphate => Dihydropteroate. 6-Hydroxymethyl-7,8-dihydropterin diphosphate + 4-Aminobenzoate <=> Diphosphate + Dihydropteroate (R03067, EC 2.5.1.15). Catalysed by dihydropteroate synthase: folP.
Dihydropteroate => Dihydrofolate. ATP + Dihydropteroate + L-Glutamate <=> ADP + Orthophosphate + Dihydrofolate (R02237, EC 6.3.2.12, 6.3.2.17). Catalysed by dihydrofolate synthase / folylpolyglutamate synthase: folC (AMETH_1766).
D-Glucose 1-phosphate => UDP-glucose. UTP + D-Glucose 1-phosphate <=> Diphosphate + UDP-glucose (R00289, EC 2.7.7.9). Catalysed by UTP--glucose-1-phosphate uridylyltransferase: galU (AMETH_6053).
UDP-glucose => UDP-glucuronate. UDP-glucose + H2O + 2 NAD+ <=> UDP-glucuronate + 2 NADH + 2 H+ (R00286, EC 1.1.1.22). Catalysed by UDPglucose 6-dehydrogenase: ugd (AMETH_0119), ugd (AMETH_2581).
2-Oxo-3-hydroxy-4-phosphobutanoate <=> O-Phospho-4-hydroxy-L-threonine. O-Phospho-4-hydroxy-L-threonine + 2-Oxoglutarate <=> 2-Oxo-3-hydroxy-4-phosphobutanoate + L-Glutamate (R05085, EC 2.6.1.52). Catalysed by phosphoserine aminotransferase: serC (AMETH_6233).
Pyridoxine phosphate => Pyridoxal phosphate. Pyridoxine phosphate + Oxygen <=> Hydrogen peroxide + Pyridoxal phosphate (R00278, EC 1.4.3.5). Catalysed by pyridoxamine 5'-phosphate oxidase: pdxH (AMETH_6222).
(2S)-2-Phospholactate => (2S)-Lactyl-2-diphospho-5'-guanosine. (2S)-2-Phospholactate + GTP <=> (2S)-Lactyl-2-diphospho-5'-guanosine + Diphosphate (R09397, EC 2.7.7.68). Catalysed by 2-phospho-L-lactate/phosphoenolpyruvate guanylyltransferase: AMETH_1531.
(2S)-Lactyl-2-diphospho-5'-guanosine + 7,8-Didemethyl-8-hydroxy-5-deazariboflavin => Coenzyme F420-0. 7,8-Didemethyl-8-hydroxy-5-deazariboflavin + (2S)-Lactyl-2-diphospho-5'-guanosine <=> Coenzyme F420-0 + GMP (R09398, EC 2.7.8.28). Catalysed by LPPG:FO 2-phospho-L-lactate transferase: cofD (AMETH_0932).
Phosphoenolpyruvate => (2R)-O-Phospho-3-sulfolactate. (2R)-O-Phospho-3-sulfolactate <=> Sulfite + Phosphoenolpyruvate (R07476, EC 4.4.1.19). Catalysed by phosphosulfolactate synthase: AMETH_2056.
(2R)-O-Phospho-3-sulfolactate => (2R)-3-Sulfolactate. (2R)-O-Phospho-3-sulfolactate + H2O <=> (2R)-3-Sulfolactate + Orthophosphate (R05789, EC 3.1.3.71). Catalysed by 2-phosphosulfolactate phosphatase: AMETH_1698.
GTP => (8S)-3',8-Cyclo-7,8-dihydroguanosine 5'-triphosphate. GTP + S-Adenosyl-L-methionine + Reduced acceptor <=> (8S)-3',8-Cyclo-7,8-dihydroguanosine 5'-triphosphate + 5'-Deoxyadenosine + L-Methionine + Acceptor (R09394, EC 4.1.99.22). Catalysed by GTP 3',8-cyclase: moaA (AMETH_1114), moaA (AMETH_6391).
(8S)-3',8-Cyclo-7,8-dihydroguanosine 5'-triphosphate => Precursor Z. (8S)-3',8-Cyclo-7,8-dihydroguanosine 5'-triphosphate + H2O <=> Precursor Z + Diphosphate (R11372, EC 4.6.1.17). Catalysed by cyclic pyranopterin monophosphate synthase: moaC (AMETH_6395).
Adenylated molybdopterin => Molybdoenzyme molybdenum cofactor. Adenylated molybdopterin + Molybdate <=> Molybdoenzyme molybdenum cofactor + AMP + H2O (R09735, EC 2.10.1.1). Catalysed by molybdopterin molybdotransferase: moeA (AMETH_6052), moeA (AMETH_6426).
3-Aminopropanal => beta-Alanine. 3-Aminopropanal + NAD+ + H2O <=> beta-Alanine + NADH + H+ (R00904, EC 1.2.1.3). Catalysed by aldehyde dehydrogenase (NAD+): AMETH_0838, AMETH_3175, AMETH_3196, betB (AMETH_3200), feaB (AMETH_3996), AMETH_4563, AMETH_4960.
8-Amino-7-(carboxyamino)nonanoate => Dethiobiotin. 8-Amino-7-(carboxyamino)nonanoate + ATP <=> Dethiobiotin + ADP + Orthophosphate (R12934, EC 6.3.3.3). Catalysed by dethiobiotin synthetase: bioD.
L-Glutamate => gamma-L-Glutamyl-L-cysteine. ATP + L-Glutamate + L-Cysteine <=> ADP + Orthophosphate + gamma-L-Glutamyl-L-cysteine (R00894, EC 6.3.2.2). Catalysed by glutamate---cysteine ligase: gshA (AMETH_3011).
D-Ribose 5-phosphate + D-Glyceraldehyde 3-phosphate + L-Glutamine => Pyridoxal phosphate. D-Ribose 5-phosphate + D-Glyceraldehyde 3-phosphate + L-Glutamine <=> Pyridoxal phosphate + L-Glutamate + 3 H2O + Orthophosphate (R10089, EC 4.3.3.6). Catalysed by pyridoxal 5'-phosphate synthase pdxS subunit: pdxS (AMETH_2868); pyridoxal 5'-phosphate synthase pdxT subunit: pdxT (AMETH_2869).
7,8-Dihydroneopterin 3'-triphosphate => 7,8-Dihydroneopterin. 7,8-Dihydroneopterin 3'-triphosphate + 3 H2O <=> 7,8-Dihydroneopterin + 3 Orthophosphate (R04620, EC 3.1.3.1). Catalysed by alkaline phosphatase D: phoD (AMETH_1769), phoD (AMETH_3031), phoD (AMETH_5256).
Chorismate => 4-Amino-4-deoxychorismate. Chorismate + L-Glutamine <=> 4-Amino-4-deoxychorismate + L-Glutamate (R01716, EC 2.6.1.85). Catalysed by para-aminobenzoate synthetase component II: pabA (AMETH_0054); para-aminobenzoate synthetase component I: pabB (AMETH_5999).
4-Amino-4-deoxychorismate => 4-Aminobenzoate. 4-Amino-4-deoxychorismate <=> 4-Aminobenzoate + Pyruvate (R05553, EC 4.1.3.38). Catalysed by 4-amino-4-deoxychorismate lyase: pabC (AMETH_6910).
Phylloquinone => Phylloquinol. Phylloquinone + NADH + H+ <=> Phylloquinol + NAD+ (R03816, EC 1.6.5.2). Catalysed by NAD(P)H dehydrogenase (quinone): wrbA (AMETH_2487); NAD(P)H dehydrogenase (quinone): AMETH_4195, AMETH_4830.
Heme => Heme O. Heme + H2O + trans,trans-Farnesyl diphosphate <=> Heme O + Diphosphate (R07411, EC 2.5.1.141). Catalysed by heme o synthase: cyoE (AMETH_4091).
Heme O => Heme A. Heme O + H2O + 2 Acceptor <=> Heme A + 2 Reduced acceptor (R07412, EC 1.17.99.9). Catalysed by heme a synthase: ctaA (AMETH_4071).
GTP => 7,8-Dihydroneopterin 3'-triphosphate. GTP + H2O <=> 7,8-Dihydroneopterin 3'-triphosphate + Formate (R00424, EC 3.5.4.16). Catalysed by GTP cyclohydrolase IA: folE (AMETH_2062), folE (AMETH_6572).
4-Methyl-5-(2-phosphooxyethyl)thiazole + 4-Amino-5-hydroxymethyl-2-methylpyrimidine diphosphate => Thiamin monophosphate. 4-Amino-5-hydroxymethyl-2-methylpyrimidine diphosphate + 4-Methyl-5-(2-phosphooxyethyl)thiazole <=> Diphosphate + Thiamin monophosphate (R03223, EC 2.5.1.3). Catalysed by thiamine-phosphate pyrophosphorylase: thiE.
Menaquinone => Menaquinol. Menaquinone + H+ + NADH <=> Menaquinol + NAD+ (R02964, EC 1.6.5.2). Catalysed by NAD(P)H dehydrogenase (quinone): wrbA; NAD(P)H dehydrogenase (quinone): AMETH_4195, AMETH_4830.
NAD+ => NADP+. ATP + NAD+ <=> ADP + NADP+ (R00104, EC 2.7.1.23). Catalysed by NAD+ kinase: AMETH_2691, AMETH_5254.
Tetrahydrofolate <=> THF-L-glutamate. ATP + Tetrahydrofolate + L-Glutamate <=> ADP + Orthophosphate + THF-L-glutamate (R00942, EC 6.3.2.17). Catalysed by dihydrofolate synthase / folylpolyglutamate synthase: folC.
4-Amino-5-hydroxymethyl-2-methylpyrimidine => 4-Amino-2-methyl-5-(phosphooxymethyl)pyrimidine. ATP + 4-Amino-5-hydroxymethyl-2-methylpyrimidine <=> ADP + 4-Amino-2-methyl-5-(phosphooxymethyl)pyrimidine (R03471, EC 2.7.1.49). Catalysed by hydroxymethylpyrimidine/phosphomethylpyrimidine kinase: thiD.
Enzyme N6-(dihydrolipoyl)lysine <=> Enzyme N6-(lipoyl)lysine. Enzyme N6-(dihydrolipoyl)lysine + NAD+ <=> Enzyme N6-(lipoyl)lysine + NADH + H+ (R07618, EC 1.8.1.4). Catalysed by dihydrolipoyl dehydrogenase: pdhD (AMETH_5142), pdhD (AMETH_5332).
L-Methionine => S-Adenosyl-L-methionine. Orthophosphate + Diphosphate + S-Adenosyl-L-methionine <=> ATP + L-Methionine + H2O (R00177, EC 2.5.1.6). Catalysed by S-adenosylmethionine synthetase: metK (AMETH_4137).
Nicotinamide => Nicotinate. Nicotinamide + H2O <=> Nicotinate + Ammonia (R01268, EC 3.5.1.19). Catalysed by nicotinamidase/pyrazinamidase: pncA (AMETH_1407).
Nicotinate => Nicotinate D-ribonucleotide. Nicotinate D-ribonucleotide + Diphosphate + ADP + Orthophosphate <=> Nicotinate + 5-Phospho-alpha-D-ribose 1-diphosphate + ATP + H2O + H+ (R01724, EC 6.3.4.21). Catalysed by nicotinate phosphoribosyltransferase: pncB (AMETH_1409).
Cob(I)alamin => Cobamide coenzyme. ATP + Cob(I)alamin <=> Triphosphate + Cobamide coenzyme (R01492, EC 2.5.1.17). Catalysed by cob(I)alamin adenosyltransferase: AMETH_1361; cob(I)alamin adenosyltransferase: cobO.
3-(4-Hydroxyphenyl)pyruvate => Homogentisate. 3-(4-Hydroxyphenyl)pyruvate + Oxygen <=> Homogentisate + CO2 (R02521, EC 1.13.11.27). Catalysed by 4-hydroxyphenylpyruvate dioxygenase: hpd3 (AMETH_5883).
L-Cysteine => [Enzyme]-S-sulfanylcysteine. [Enzyme]-cysteine + L-Cysteine <=> [Enzyme]-S-sulfanylcysteine + L-Alanine (R07460, EC 2.8.1.7). Catalysed by cysteine desulfurase: iscS (AMETH_1466).
Reduced FMN => Dimethylbenzimidazole. Reduced FMN + Oxygen <=> Dimethylbenzimidazole + D-Erythrose 4-phosphate + H2O (R09083, EC 1.13.11.79). Catalysed by 5,6-dimethylbenzimidazole synthase: AMETH_5462.
THF-polyglutamate <=> THF-polyglutamate. ATP + THF-polyglutamate(n) + L-Glutamate <=> ADP + Orthophosphate + THF-polyglutamate(n+1) (R04241, EC 6.3.2.17). Catalysed by dihydrofolate synthase / folylpolyglutamate synthase: folC.

Other genes on the map
folK (AMETH_6569): 7,8-dihydro-6-hydroxymethylpterin-pyrophosphokinase [K00950; EC 2.7.6.3]

Modules complete in this genome
Adenine ribonucleotide biosynthesis, IMP => ADP,ATP (M00049)
Pyrimidine ribonucleotide biosynthesis, UMP => UDP/UTP,CDP/CTP (M00052)
NAD biosynthesis, aspartate => quinolinate => NAD (M00115)
Pantothenate biosynthesis, valine/L-aspartate => pantothenate (M00119)
Coenzyme A biosynthesis, pantothenate => CoA (M00120)
Cobalamin biosynthesis, cobyrinate a,c-diamide => cobalamin (M00122)
Biotin biosynthesis, pimeloyl-ACP/CoA => biotin (M00123)
Siroheme biosynthesis, glutamyl-tRNA => siroheme (M00846)
Lipoic acid biosynthesis, plants and bacteria, octanoyl-ACP => dihydrolipoyl-E2/H (M00881)
Heme biosynthesis, bacteria, glutamyl-tRNA => coproporphyrin III => heme (M00926)
Pyridoxal phosphate biosynthesis, R5P + glyceraldehyde-3P + glutamine => pyridoxal-P (M00916)
